One subsystem of Path2Models BMID000000142632, a genome-scale metabolic model of Haemophilus influenzae (strain R2846 / 12): 2 reactions and 2 genes.
The model assigns no subsystems; reactions are grouped by the KEGG pathway of their KEGG reaction, so a group may be only a fragment of its pathway. Arrows are two-way because the pipeline did not curate directions.

1. 2-Oxoadipate:lipoamde 2-oxidoreductase(decarboxylating and acceptor-succinylating), EC 1.2.4.2
   2 H(+) + 2-oxoadipate(2-) + Enzyme N6-(lipoyl)lysine <=> CO(2) + [Dihydrolipoyllysine-residue succinyltransferase] S-glutaryldihydrolipoyllysine  (intracellular)
   Genes: R2846_0731
   KEGG R01940

2. Glutaryl-CoA:dihydrolipoamide S-succinyltransferase, EC 2.3.1.61
   dihydrolipoylprotein + glutaryl-CoA(5-) <=> CoA + [Dihydrolipoyllysine-residue succinyltransferase] S-glutaryldihydrolipoyllysine  (intracellular)
   Genes: R2846_0732
   KEGG R02571

Genes: R2846_0731, R2846_0732

Subsystem: Lysine degradation